# Aminobenzoate degradation - Pseudomonas putida H8234
KEGG pathway pput00627
Organism: Pseudomonas putida H8234 (Prokaryotes > Bacteria > other Gammaproteobacteria > Pseudomonas)
The steps and any description are KEGG's general ones. This genome's genes are matched to them by orthology.
Class: Metabolism > Xenobiotics biodegradation and metabolism

Reactions
  4-Hydroxy-3-methoxy-benzaldehyde => Vanillate. 4-Hydroxy-3-methoxy-benzaldehyde + NAD+ + H2O <=> Vanillate + NADH + H+ (R05699, EC 1.2.1.67). Catalysed by vanillin dehydrogenase: L483_17015, L483_20050.
  Vanillate => 3,4-Dihydroxybenzoate. Vanillate + Oxygen + NADH + H+ <=> 3,4-Dihydroxybenzoate + NAD+ + H2O + Formaldehyde (R05274, EC 1.14.13.82). Catalysed by vanillate monooxygenase: L483_19445; vanillate monooxygenase ferredoxin subunit: L483_19450.
  Links Ferulate and Feruloyl-CoA. Ferulate + CoA + ATP <=> Feruloyl-CoA + Products of ATP breakdown (R05744, EC 6.2.1.34). Catalysed by trans-feruloyl-CoA synthase: L483_20045.
  Phenol => 4-Hydroxybenzoate. 4-Hydroxybenzoate <=> Phenol + CO2 (R01238, EC 4.1.1.61). Catalysed by flavin prenyltransferase: L483_02870.
  Crotonoyl-CoA => (S)-3-Hydroxybutanoyl-CoA. (S)-3-Hydroxybutanoyl-CoA <=> Crotonoyl-CoA + H2O (R03026, EC 4.2.1.17). Catalysed by enoyl-CoA hydratase: L483_08885, L483_14115, L483_17245.
  Benzamide => Benzoate. Benzamide + H2O <=> Benzoate + Ammonia (R05590, EC 3.5.1.4). Catalysed by amidase: L483_12885, L483_14085, L483_17940.
  Gallate => (1E)-4-Oxobut-1-ene-1,2,4-tricarboxylate. Gallate + Oxygen <=> (1E)-4-Oxobut-1-ene-1,2,4-tricarboxylate (R09565, EC 1.13.11.57). Catalysed by gallate dioxygenase: L483_20160.

Other genes on the map
  L483_17020: crotonase [K18383; EC 4.1.2.61]
  L483_20055: crotonase [K18383; EC 4.1.2.61]
